One subsystem of The Consensus Genome-Scale Metabolic Model of Yeast (hongzhonglu/digital_cell_course), a genome-scale metabolic model of Saccharomyces cerevisiae S288C: 30 reactions and 12 genes.

1. cis-prenyltransferase step 01, EC 2.5.1.87
   farnesyl diphosphate + isopentenyl diphosphate -> diphosphate + geranylgeranyl diphosphate  (lipid particle)
   Genes: RER2 [YBR002C] or SRT1 [YMR101C]
   Evidence: PMID 12702274

2. cis-prenyltransferase step 02, EC 2.5.1.87
   geranylgeranyl diphosphate + isopentenyl diphosphate -> diphosphate + pentaprenyl diphosphate  (lipid particle)
   Genes: RER2 [YBR002C] or SRT1 [YMR101C]
   Evidence: PMID 12702274

3. cis-prenyltransferase step 03, EC 2.5.1.87
   isopentenyl diphosphate + pentaprenyl diphosphate -> diphosphate + hexaprenyl diphosphate  (lipid particle)
   Genes: RER2 [YBR002C] or SRT1 [YMR101C]
   Evidence: PMID 12702274

4. cis-prenyltransferase step 04, EC 2.5.1.87
   hexaprenyl diphosphate + isopentenyl diphosphate -> diphosphate + heptaprenyl diphosphate  (lipid particle)
   Genes: RER2 [YBR002C] or SRT1 [YMR101C]
   Evidence: PMID 12702274

5. cis-prenyltransferase step 05, EC 2.5.1.87
   heptaprenyl diphosphate + isopentenyl diphosphate -> diphosphate + octaprenyl diphosphate  (lipid particle)
   Genes: RER2 [YBR002C] or SRT1 [YMR101C]
   Evidence: PMID 12702274

6. cis-prenyltransferase step 06, EC 2.5.1.87
   isopentenyl diphosphate + octaprenyl diphosphate -> diphosphate + nonaprenyl diphosphate  (lipid particle)
   Genes: RER2 [YBR002C] or SRT1 [YMR101C]
   Evidence: PMID 12702274

7. cis-prenyltransferase step 07, EC 2.5.1.87
   isopentenyl diphosphate + nonaprenyl diphosphate -> decaprenyl diphosphate + diphosphate  (lipid particle)
   Genes: RER2 [YBR002C] or SRT1 [YMR101C]
   Evidence: PMID 12702274

8. cis-prenyltransferase step 08, EC 2.5.1.87
   decaprenyl diphosphate + isopentenyl diphosphate -> diphosphate + undecaprenyl diphosphate  (lipid particle)
   Genes: RER2 [YBR002C] or SRT1 [YMR101C]
   Evidence: PMID 12702274

9. cis-prenyltransferase step 09, EC 2.5.1.87
   isopentenyl diphosphate + undecaprenyl diphosphate -> diphosphate + dodecaprenyl diphosphate  (lipid particle)
   Genes: RER2 [YBR002C] or SRT1 [YMR101C]
   Evidence: PMID 12702274

10. cis-prenyltransferase step 10, EC 2.5.1.87
   dodecaprenyl diphosphate + isopentenyl diphosphate -> diphosphate + tridecaprenyl diphosphate  (lipid particle)
   Genes: RER2 [YBR002C] or SRT1 [YMR101C]
   Evidence: PMID 12702274

11. cis-prenyltransferase step 11, EC 2.5.1.87
   isopentenyl diphosphate + tridecaprenyl diphosphate -> diphosphate + tetradecaprenyl diphosphate  (lipid particle)
   Genes: RER2 [YBR002C] or SRT1 [YMR101C]
   Evidence: PMID 12702274

12. cis-prenyltransferase step 12, EC 2.5.1.87
   isopentenyl diphosphate + tetradecaprenyl diphosphate -> diphosphate + pentadecaprenyl diphosphate  (lipid particle)
   Genes: RER2 [YBR002C] or SRT1 [YMR101C]
   Evidence: PMID 12702274

13. cis-prenyltransferase step 13, EC 2.5.1.87
   isopentenyl diphosphate + pentadecaprenyl diphosphate -> diphosphate + hexadecaprenyl diphosphate  (lipid particle)
   Genes: RER2 [YBR002C] or SRT1 [YMR101C]
   Evidence: PMID 12702274

14. cis-prenyltransferase step 14, EC 2.5.1.87
   hexadecaprenyl diphosphate + isopentenyl diphosphate <-> diphosphate + heptadecaprenyl diphosphate  (lipid particle)
   Genes: RER2 [YBR002C] or SRT1 [YMR101C]
   Evidence: PMID 12702274

15. cis-prenyltransferase step 15, EC 2.5.1.87
   heptadecaprenyl diphosphate + isopentenyl diphosphate <-> diphosphate + octadecaprenyl diphosphate  (lipid particle)
   Genes: RER2 [YBR002C] or SRT1 [YMR101C]
   Evidence: PMID 12702274

16. cis-prenyltransferase step 16, EC 2.5.1.87
   isopentenyl diphosphate + octadecaprenyl diphosphate -> diphosphate + nonadecaprenyl diphosphate  (lipid particle)
   Genes: RER2 [YBR002C] or SRT1 [YMR101C]
   Evidence: PMID 12702274

17. cis-prenyltransferase step 17, EC 2.5.1.87
   isopentenyl diphosphate + nonadecaprenyl diphosphate -> diphosphate + icosaprenyl diphosphate  (lipid particle)
   Genes: RER2 [YBR002C] or SRT1 [YMR101C]
   Evidence: PMID 12702274

18. cis-prenyltransferase step 18, EC 2.5.1.87
   icosaprenyl diphosphate + isopentenyl diphosphate -> diphosphate + henicosaprenyl diphosphate  (lipid particle)
   Genes: RER2 [YBR002C] or SRT1 [YMR101C]
   Evidence: PMID 12702274

19. cis-prenyltransferase step 19, EC 2.5.1.87
   henicosaprenyl diphosphate + isopentenyl diphosphate -> diphosphate + docosaprenyl diphosphate  (lipid particle)
   Genes: RER2 [YBR002C] or SRT1 [YMR101C]
   Evidence: PMID 12702274

20. hydroxymethylglutaryl CoA synthase, EC 2.3.3.10
   acetoacetyl-CoA + acetyl-CoA + H2O -> 3-hydroxy-3-methylglutaryl-CoA + CoA + H+  (cytoplasm)
   Genes: ERG13 [YML126C]
   Note: alternative MetaNetX ID MNXR100660 (PR #220)

21. hydroxymethylglutaryl CoA reductase, EC 1.1.1.34
   3-hydroxy-3-methylglutaryl-CoA + 2 H+ + 2 NADPH -> (R)-mevalonate + CoA + 2 NADP(+)  (cytoplasm)
   Genes: HMG2 [YLR450W] or HMG1 [YML075C]
   Note: alternative MetaNetX ID MNXR100659 (PR #220)

22. mevalonate kinase (atp), EC 2.7.1.36
   (R)-mevalonate + ATP -> (R)-5-phosphomevalonic acid + ADP + H+  (cytoplasm)
   Genes: ERG12 [YMR208W]

23. phosphomevalonate kinase, EC 2.7.4.2
   (R)-5-phosphomevalonic acid + ATP -> (R)-5-diphosphomevalonic acid + ADP  (cytoplasm)
   Genes: ERG8 [YMR220W]

24. mevalonate pyrophoshate decarboxylase, EC 4.1.1.33
   (R)-5-diphosphomevalonic acid + ATP -> ADP + CO2 + isopentenyl diphosphate + phosphate  (cytoplasm)
   Genes: MVD1 [YNR043W]

25. dimethylallyltranstransferase, EC 2.5.1.1, 2.5.1.10
   isopentenyl diphosphate + prenyl diphosphate(3-) -> diphosphate + geranyl diphosphate  (cytoplasm)
   Genes: ERG20 [YJL167W]

26. geranyltranstransferase, EC 2.5.1.1, 2.5.1.10
   geranyl diphosphate + isopentenyl diphosphate -> farnesyl diphosphate + diphosphate  (cytoplasm)
   Genes: ERG20 [YJL167W]

27. farnesyltranstransferase, EC 2.5.1.-, 2.5.1.1, 2.5.1.10, 2.5.1.29
   farnesyl diphosphate + isopentenyl diphosphate -> geranylgeranyl diphosphate + diphosphate  (cytoplasm)
   Genes: BTS1 [YPL069C]
   Evidence: PMID 7665600

28. isopentenyl-diphosphate D-isomerase, EC 5.3.3.2
   isopentenyl diphosphate <-> prenyl diphosphate(3-)  (cytoplasm)
   Genes: IDI1 [YPL117C]

29. hydroxymethylglutaryl CoA synthase, EC 2.3.3.10
   acetoacetyl-CoA + acetyl-CoA + H2O -> 3-hydroxy-3-methylglutaryl-CoA + CoA + H+  (mitochondrion)
   Genes: ERG13 [YML126C]

30. trans-pentaprenyltranstransferase, EC 2.5.1.-
   isopentenyl diphosphate + pentaprenyl diphosphate -> diphosphate + hexaprenyl diphosphate  (mitochondrion)
   Genes: COQ1 [YBR003W]
   Evidence: PMID 2198286

Subsystem: Terpenoid backbone biosynthesis